Exchange/demand reaction in Escherichia coli H397
Subsystem of AGORA2 Escherichia coli H397, a genome-scale metabolic model of Escherichia coli H397, version 2.01. It holds 570 reactions and 118 genes.

1. Demand for ATP, Cytosolic
   ATP + Water -> ADP + proton + hydrogenphosphate  (cytosol)
   MetaNetX MNXR892

2. DNA replication
   -> DNA replication  (cytosol)
   Genes: ESPG_RS06365 and (WP_000710158.1 or ESPG_RS06105 or WP_000761791.1 or ESPG_RS03250 or WP_000918851.1) and ESPG_RS02900 and ESPG_RS15780 and unknown gene and ESPG_RS02435 and (WP_001276120.1 or WP_000290833.1 or ESPG_RS00135 or WP_000126648.1 or ESPG_RS01540 or WP_000126681.1 or ESPG_RS09145) and ESPG_RS23770 and ESPG_RS12405 and unknown gene and (WP_001298010.1 or ESPG_RS02910) and unknown genes and (ESPG_RS22695 or WP_001281253.1) and ESPG_RS13635 and (WP_000059111.1 or ESPG_RS02895) and ESPG_RS01240 and unknown genes and ESPG_RS16455 and ESPG_RS06290

3. Protein biosynthesis
   -> Protein biosynthesis  (cytosol)
   Genes: ESPG_RS06110 and ESPG_RS05400 and (ESPG_RS17265 or ESPG_RS05040) and ESPG_RS04935 and ESPG_RS19530 and ESPG_RS05580 and ESPG_RS03350 and ESPG_RS04960 and ESPG_RS04945 and ESPG_RS04990 and ESPG_RS04995 and ESPG_RS04965 and ESPG_RS05585 and ESPG_RS23705 and ESPG_RS04985 and ESPG_RS12425 and ESPG_RS04930 and ESPG_RS13685 and ESPG_RS04980 and ESPG_RS10245 and ESPG_RS05685 and ESPG_RS03345 and ESPG_RS14520 and ESPG_RS20280 and ESPG_RS04970 and ESPG_RS11525 and ESPG_RS19520 and ESPG_RS04640 and ESPG_RS05005 and ESPG_RS05025 and ESPG_RS05000 and ESPG_RS05030 and ESPG_RS00475 and ESPG_RS08720 and ESPG_RS11515 and unknown gene and ESPG_RS08175 and ESPG_RS03695 and ESPG_RS20230 and ESPG_RS04825 and unknown gene and ESPG_RS02890 and ESPG_RS16175 and ESPG_RS14355 and (ESPG_RS17260 or ESPG_RS02440) and ESPG_RS19525 and ESPG_RS15770 and ESPG_RS10530 and ESPG_RS24195 and ESPG_RS00470 and ESPG_RS21825 and (WP_000004421.1 or ESPG_RS05100) and ESPG_RS00480 and ESPG_RS10250 and ESPG_RS08735 and ESPG_RS05065 and ESPG_RS19135 and ESPG_RS05395 and unknown gene and (ESPG_RS09540 or ESPG_RS07160) and ESPG_RS04975 and ESPG_RS04955 and ESPG_RS19535 and ESPG_RS05050 and ESPG_RS05015 and unknown gene and ESPG_RS05055 and ESPG_RS04830 and ESPG_RS05020 and ESPG_RS12330 and ESPG_RS05045 and ESPG_RS04950 and ESPG_RS04940 and ESPG_RS19540 and ESPG_RS05010 and ESPG_RS03700 and ESPG_RS10235

4. RNA transcription
   -> RNA transcription  (cytosol)
   Genes: ESPG_RS24430 and unknown genes and ESPG_RS00490 and (WP_000239730.1 or ESPG_RS02885) and (WP_001031057.1 or ESPG_RS05665) and ESPG_RS06155 and ESPG_RS23145 and ESPG_RS05060 and ESPG_RS08730 and ESPG_RS00485 and (ESPG_RS06100 or WP_000437380.1)

Boundary reactions, cytosol, leaves the system: 4-Hydroxy-benzyl alcohol; 5-deoxyribose; 5-Methylthio-D-ribose; S-Adenosyl-4-methylthio-2-oxobutanoate; glycolaldehyde; Hydroquinone; Sodium; Biotin; 5-Deoxyadenosine; glycine betaine; KDO(2)-lipid IV(A) with laurate; [ThiS protein].

Boundary reactions, cytosol, both ways: 4,5-dihydroxy-2,3-pentanedione; Produced biomass; 5,6-Dimethylbenzimidazole; Sulfur; Thiocarboxy-[ThiS protein].

Boundary reactions, extracellular space, both ways: 1,5-Diaminopentane; 1-hydroxy S-ibuprofen; 1-hydroxy S-ibuprofen-glucuronide; 1-OH-midazolam-glucuronide; 1-OH-midazolam; 2-Dehydro-3-deoxy-D-gluconate; 2-Demethylmenaquinone 8; 2-hydroxy-atorvastatin-acid / ortho-hydroxy-atorvastatin acid; 2-hydroxy-atorvastatin-acyl-glucuronide; 2-hydroxy-atorvastatin-lactone / ortho-hydroxy-atorvastatin lactone; 2-hydroxy-atorvastatin-lactone-glucuronide; 2-hydroxy-S-ibuprofen; 2-hydroxy S-ibuprofen-glucuronide; 2-Oxobutanoate; 2-Hydroxycarbamazepine; 2-Hydroxy Carbamazepine Glucuronide; 2-Hydroxymetronidazole; 2-Hydroxymetronidazole Glucuronide; 3-hydroxy S-ibuprofen; 3-hydroxy S-ibuprofen-glucuronide; 3-methoxy-acetaminophen; 3-Hydroxycarbamazepine; 3-Hydroxy Carbamazepine Glucuronide; 3-Hydroxydesloratadine; 3-Hydroxydesloratadine Glucuronide; 3-Hydroxy N-Desethylamiodarone (3-Hydroxy_MDEA) (M8); 3-Hydroxy N-Desethylamiodarone Glucuronide (3-Hydroxy_MDEA_Glc) (M15); 3-Hydroxymorphinan; 3-Hydroxymorphinan O-Glucuronide; 4-Aminobutanoate; 4-Aminobenzoate; 4-Dehydroxytempol; 4-Dehydroxytempol 1-O-Glucuronide; 4-OH-midazolam-glucuronide; 4-Hydroxydiclofenac; 4-Hydroxydiclofenac Glucuronide; 4-Hydroxybenzyl Ketoprofen; 4-Hydroxybenzyl Ketoprofen Glucuronide; 4-Hydroxy Levamisole (M1); 4-Hydroxy Levamisole Glucuronide; 4-Hydroxymethamphetamine; 4-Hydroxymethamphetamine Glucuronide; 4-Hydroxypropanolol; 4-Hydroxypropranolol Glucuronide; 4-Hydroxytriazolam; 4-Hydroxy Triazolam Glucuronide; 4-Hydroxyvoriconazole; 4-Hydroxyvoriconazole Glucuronide; 4-OH-midazolam; 5-Aminosalicylic Acid (Mesalamine); 5-Fluorouracil; 5-Methyltetrahydrofolate; 5-Hydroxy-Sulfapyridine; 5-Hydroxy-Sulfapyridine-O-Glucuronide; 5-hydroxy-fluvastatin; 5-hydroxy-fluvastatin-glucuronide; 6-beta-OH-gliclazide; 6-beta-OH-gliclazide-glucuronide; 6-hydroxy-fluvastatin; 6-hydroxy-fluvastatin-glucuronide; 7-beta-OH-gliclazide; 7-beta-OH-gliclazide-glucuronide; 7-Dehydrochenodeoxycholate; 3alpha,12alpha-Dihydroxy-7-oxo-5beta-cholanate; 7-hydroxy-Efavirenz; 7-hydroxy-Efavirenz Glucuronide; 8,14-Dihydroxyefavirenz; 8,14-Dihydroxyefavirenz Glucuronide; 8-hydroxy-Efavirenz; 8-hydroxy-Efavirenz Glucuronide; chenodeoxycholate; L-cysteate(1-); N-Hydroxylated Phenacetin; N-Hydroxylated Phenacetin Glucuronide; R-6-Hydroxywarfarin; R-6-Hydroxywarfarin Glucuronate; R-7-Hydroxywarfarin; R-7-Hydroxy Warfarin Glucuronate; R-8-Hydroxywarfarin; R-8-Hydroxywarfarin Glucuronate; S-4-Hydroxywarfarin; S-4-Hydroxywarfarin Glucuronate; S-6-Hydroxywarfarin; S-6-Hydroxywarfarin Glucuronate; Acetate; N-Acetyl-5-Aminosalicylic Acid; Acetyl 4-Aminobenzoylglycine; Acetyl 4-Aminobenzoylglycine Glucuronide; Acetoacetate; Acetaldehyde; N-acetyl-D-glucosamine; N-Acetylisoniazid; acetaminophen/ paracetamol; Acetaminophen Glucuronide; Acetaminophen glucuronide; Adenosine; Adenosylcobalamin; 2-Oxoglutarate; D-alanine; L-alanine; L-alanyl-L-aspartate; L-alanyl-L-glutamine; L-alanyl-L-glutamate; L-alanylglycine; L-alanyl-L-histidine; L-alanyl-L-leucine; L-alanyl-L-threonine; Allantoin; 4-Hydroxyalprazolam; 4-Hydroxyalprazolam Glucuronide; Alpha-Hydroxyalprazolam; Alpha-Hydroxyalprazolam Glucuronide; Desmethylalfentanil (AM14); Desmethylalfentanil Glucuronide (AM14 Glucuronide); AM1c (cyclosporine); AM1c-glucuronide (cyclosporine); N-(4-Hydroxyphenyl)Propanamide (AM5); N-(4-Hydroxyphenyl)Propanamide Glucuronide (AM5 Glucuronide); Desmethylnoralfentanil (AM6); Desmethylnoralfentanil Glucuronide (AM6 Glucuronide); Amiodarone; Carboxylamiodarone (M12); Carboxylamiodarone Glucuronide (M19); Amiodarone Glucuronide (M16); 4-Aminobenzoylglycine; 4-Aminobenzoylglycine Glucuronide; Oxidation Product Of M3 M6; Amantadine M6 Glucuronide; L-arabinose; Arbutin; L-arginine; L-asparagine; L-aspartate; atorvastatin-acid; atorvastatin-acyl-glucuronide / G2; atorvastatin-ether-glucuronide -G1; atorvastatin-lactone; atorvastatin-lactone-ether-glucuronide / G3; (Bis-(P-Hydroxyphenyl)-Pyridyl-2-Methane; Bis-(P-Hydroxy-Phenyl)-Pyridyl-2-Methane Glucuronide; BILR 355; BILR M10; BILR M12; BILR M14; BILR M15; BILR M16; BILR M7; Bosentan; Bosentan Glucuronide; Biotin.

Boundary reactions, extracellular space, both ways: Butyrate; butanesulfonate; benzoate; Benzoic Acid Glucuronide; Benzamide; calcium(2+); S-carboxy ibuprofen; S-carboxy ibuprofen glucuronide; Cob(I)alamin; Cob(II)alamin; Carbamazepine; Carbamazepine Glucuronide; Cadmium; CD6168; CD6168 Glucuronide; cellobiose; L-cysteinylglycine; Chloramphenicol; Chloramphenicol 3-Glucuronide; Choline; Cholate; Citrate; Chloride; Celecoxib; Carboxycelecoxib; Carboxycelecoxib Glucuronide; Celecoxib Glucuronide; Clopidogrel Carboxylic Acid; Clopidogrel Acyl-Beta-D-Glucuronide; Carbon dioxide; Co2+; L-Carnitine; cerivastatin-M1; cerivastatin-M23; cytosine; crotonobetaine; Cu2+; cerivastatin-M1-glucuronide; cerivastatin-M23-glucuronide; Cytidine; Deaminated Amiodarone (M5); Deaminated Amiodarone Glucuronide (M14); 2-deoxyadenosine; Diclofenac; Diclofenac Acyl Glucuronide; deoxycholic acid; Deoxycytidine; Di-N-Desethylamiodarone (DDEA); Di-N-Desethylamiodarone Glucuronide Conjugate (DDEA_Glc); Desmethylastemizole; Desmethylastemozole Glucuronide; Gemcitabine; 2,2-Difluorodeoxyuridine; glycochenodeoxycholate; Deoxyguanosine; 5,6-Dihydro-5-fluorouracil; Digoxin; Digoxin 16-Glucuronide; Deoxyinosine; Deleobuvir; Deleobuvir Glucuronide; Dimethylamine; Dimethyl sulfide; Dimethyl sulfoxide; 5-O-Desmethyl Donepezil; 6-O-Desmethyldonepezil; Donepezil Metabolite M11; Donepezil Metabolite M12; Donepezil Metabolite M13; Donepezil Metabolite M14; Donepezil Metabolite M9; Etravarine Dihydroxylated (M4, M5, M6); Etravarine Dihydroxylated Glucuronide; Dihydroxyvoriconazole; Dihydroxyvoriconazole Glucuronide; 2-deoxy-D-ribose; Deoxyuridine; Dextrorphan; Dextrorphan O-Glucuronide; Efavirenz; Efavirenz Glucuronide; Eltrombopag; Eltrombopag Glucuronide (M2); Eltrombopag M3 (Glucuronide Conjugate); Eltrombopag M4 (Glucuronide Conjugate); Estradiol c; 17beta-estradiol 3-glucosiduronic acid; Estriol c; 16-Glucuronide-estriol; Estrone cytosol; estrone 3-glucosiduronic acid; Ethanolamine; ethanesulfonate; Ethanol; Ezetimibe; Ezetimibe Glucuronide; formaldehyde; 5-Fluorocytosine; Fe2+; Fe3+; Ferrichrome; Folate; Formate; D-Fructose; D-Fructuronate; L-Fucose 1-phosphate; Fumarate; fluvastatin; fluvstatin-glucuronide; des-isopropyl-dihydro-fluvastatin-tetranor; des-isopropyl-dihydro-fluvastatin-tetranor-glucuronide; D-Glucose 6-phosphate; D-Galactose; D-Galactarate; D-Galactonate; galactitol; D-Galacturonate; D-Glucosamine; gamma-butyrobetaine; glycocholate; glucuronide-conjugate of 3-methoxy-acetaminophen; D-glucose; D-gluconate; D-glucarate(2-); D-glucuronate; L-glutamine; Galantamine; Galantamine Glucuronide; L-glutamate; Glycine; Glycyl-L-asparagine; Glycyl-L-aspartate; glycine betaine; Glycerol; Glycerol 3-phosphate; glycolate; Gly-Cys; Glycyl-L-glutamine; Glycyl-L-glutamate; Glycylleucine; Glycyl-L-methionine; Glycylphenylalanine; Glycylproline; Glycyl-L-tyrosine; Gemfibrozil; Gemfibrozil 1-O-Beta-Glucuronide; Gemfibrozil M1 (4-Ring Hydroxylated Metabolite); Gemfibrozil M2 (Benzyl Alcohol Metabolite); Gemfibrozil M3 (Benzoic Acid Metabolite); M3 Glucuronide.

Boundary reactions, extracellular space, both ways: M2 Glucuronide; M1 Glucuronide; Guanosine; glucuronide-thiomethyl-acetaminophen conjugate; proton; Hydrogen; Water; Hexadecanoate (n-C16:0); hexanesulfonate; Hg2+; L-histidine; Hesperetin; Hesperetin 3,7-Diglucuronide; Hesperetin 3-O-Glucuronide (Aglycone Of Hesperidin); Hesperetin 3-O-Sulfate; Hesperetin 3-O-Glucuronide 7-Sulfate; Hesperetin 7-O-Glucuronide (Aglycone Of Hesperidin); Hesperetin 7-O-Sulfate; Hesperetin 7-O-Glucuronide 3-Sulfate; Hypoxanthine; ibuprofen-S; ibuprofen acyl glucuronide; L-Idonate; L-isoleucine; Indomethacin; Indomethacin Glucuronide; indole-3-acetate; Indole; Inosine; Indinavir; Indanyl Glucuronide M1; Isethionic acid; Isoniazid; Isosorbide 5-Mononitrate; Isosorbide 5-Mononitrate 2-Beta-D-Glucuronide; potassium; Ketoprofen (2-(3-Benzoylphenyl)Propionic Acid); Ketoprofen Glucuronide; D-lactate; L-lactate; Lactulose; Lactose; L-leucine; Losartan-E3174/ losartan-M6; Losartan; Losartan-N1-glucuronide; Losartan-M4 (glucuronide derivative); Losartan-N2-glucuronide / Losartan-M7; L-lysine; L-malate; Maltose; Maltohexaose; maltotriose; D-Mannose; D-Mannose 6-phosphate; mannotriose (beta-1,4); Midazolam; Midazolam Glucuronide; Midazolam-Glucuronide; methanol; D-Methionine; L-methionine; L-methionyl-L-alanine; L-methionine-R-sulfoxide; L-Methionine Sulfoxide; magnesium; Misonidazole; Misonidazole Glucuronide; Mn2+; D-Mannitol; 3-(n-Morpholino)Propanesulfonic Acid; Menaquinone 7; Menaquinone 8; Morphine; Morphine 3-Glucuronide; Morphine 6-Glucuronide; methanesulfonate; Metronidazole; Metronidazole Beta-D-Glucuronide; Sodium; Nicotinate; Nicotinamide; Ammonium; NMN; Nitrite; Nitrate; Nisoldipine (M5); Nisoldipine (M5) Glucuronide; Norverapamil; Norverapamil Glucuronide; O2; octadecanoate (n-C18:0); O-Desmethylepigalantamine; O-Desmethylepigalantamine Glucuronide; O-Desmethylgalantamine; O-Desmethylgalantamine Glucuronide; Etravarine Monohydroxylated (M1, M2, M3); Etravarine Monohydroxylated Glucuronide (M7); P-Hydroxyphenobarbital; Phenobarbital O-Glucuronide; Ornithine; oxalate(2-); phenylacetate; Lead; p-Cresol; L-phenylalanine; Protoheme; p-hydroxyphenylpropionic acid; 3-(3-Hydroxyphenyl)Propionate Glucuronide; Phenacetin Glucuronide; hydrogenphosphate; Pimelate; (R)-Pantothenate; Propionate; Diphosphate; Phenylpropanoate; L-proline; Probenecid; Probenecid Acyl Beta-D-Glucuronide; Prontosil; Prontosil Glucuronide; Propranolol; Propranolol Glucuronide; Paroxetine Mi; Paroxetine Mii; Paroxetine Mii Glucuronide; Paroxetine Mi Glucuronide; Putrescine; pitavastatin; pitavastatin-glucuronide; pravastatin; pravastatin glucuronide; Pyridoxamine; Pyridoxal; Pyridoxine; R406; Lactam N-Glucuronide Of R406; R529; Glucuronide R529; R788 (Fostamatinib); Regorafenib; regorafenib-N-ß-glucuronide; Repaglinide; Repaglinide Acyl-Beta-D-Glucuronide; D-ribose; Riboflavin; L-Rhamnose; SKF 104557 (N-Despropyl Ropinirole); SKF 104557 Carbamyl Glucuronide; SKF 96990.

Boundary reactions, extracellular space, both ways: SKF 96990 Glucuronide; Hydroxy Ropinirole; SKF 89124 Glucuronide; rosuvastatin; rosuvastatin-glucuronide; Salicin; Sb-611855 (Intermediate Of M3); Sb_Y (Intermediate Of M4); D-glucitol; SCH 488128; SCH 57871; SCH 57871 Glucuronide; selenate; selenite; D-serine; L-serine; Nw 1689 (N-Dealkylated Safinamide); Nw 1689 Acyl Glucuronide; Sulfathiazole; Sulfathiazole Glucuronide; Siroheme; simvastatin-acyl-glucuronide; 2-Sulfamoylacetylphenol; 2-Sulfamoylacetylphenol Glucuronide; simvastatin dihydroxy acid form; SN-38; SN38 glucuronide; sulfate; Spermidine; Sulfinpyrazone; Sulfinpyrazone Glucuronide; Sulfinpyrazone Sulfone; Sulfinpyrazone Sulfone Glucuronide; Sitagliptin; Sitagliptin M3 (Ether Glucuronide Conjugate Of A Hydroxylated Derivative); Sitagliptin M4 (N-Carbomyl Glucuronide Conjugate); Stachyose; Succinate; Sucrose; sulfoacetate; D-Tagaturonate; N-(2-Methyl-3-Chlorophenyl)-Anthranilic Acid; Taurine; taurocholate; taurochenodeoxycholate; Taurodeoxycholic acid; Troglitazone; Troglitazone Glucuronide; 5,6,7,8-Tetrahydrofolate; Thiamin; L-threonine; thiomethyl-sulphoxide-conjugate-acetaminophen; Thymidine; Tolfenamic Acid; Tolfenamic Acid 1A; Tolfenamic Acid 1B; Tolfenamic Acid 1X; Tolfenamic Acid 2; Tolfenamic Acid 2A; Tolfenamic Acid 3; Tolfenamic Acid 4; N-(2-Hydroxymethyl-3-Chlorophenyl)-Anthranilic Acid; N-(2-Hydroxymethyl-3-Chloro-4-Hydroxyphenyl)-Anthranilic Acid; N-(2-Formyl-3-Chlorophenyl) Anthranilic Acid; N-(2-Methyl-3- Chloro-4-Hydroxyphenyl)-Anthranilic Acid; Tolfenamic Acid M4A; N-(2-Methyl-3-Chloro-5-Hydroxyphenyl)-Anthranilic Acid; Tolfenamic Acid M5A; Tolfenamic Acid M5B; N-(2-Carboxy-3-Chlorophenyl)-Anthranilic Acid; N-(2-Methyl-3-Chloro-4-Metoxyphenyl)-Anthranilic Acid; Telmisartan; Telmisartan Glucuronide; trimethylamine; thiomethyl-conjugate-acetaminophen; Trimethylamine N-oxide; Tolcapone; Tolcapone N-Acetyl Amino Metabolite; Tolcapone N-Acetyl Amino Glucuronide; Tolcapone Amine Derivative; Tolcapone Amine Glucuronide; Tolcapone 3-Beta-D-Glucuronide; Tempol 1-O-Glucuronide And 4-O-Glucoside; Tempol 4-O-Glucoside; Tempol 4-O-Glucuronide; Tempol Hydroxylamine; Trehalose; L-tryptophan; thiomethyl-sulphoxide-acetaminophen-glucuronide; thiosulfate(2-); tetradecanoate (n-C14:0); L-tyrosine; uracil; Uridine; L-valine; Xanthine; xanthosine; aldehydo-D-xylose; Zinc.